Degradation of aromatic compounds - Streptacidiphilus sp. P02-A3a
KEGG pathway strh01220
Organism: Streptacidiphilus sp. P02-A3a (Prokaryotes > Bacteria > Actinomycetota > Streptacidiphilus)
Projected from a reference pathway through KEGG orthologs, so not all of it need apply to this organism.
Class: Pathway map

Microorganisms are known to be capable of degrading diverse chemical substances including man-made chemicals in the environment that are mostly aromatic compounds. This diagram illustrates combination patterns of reaction modules for biodegradation of aromatic compounds, consisting of three main types of ring dihydroxylation modules, followed by meta- or ortho-cleavage modules, together with an optional preprocessing module for converting methyl group to carboxyl group on the aromatic ring.

Xylene degradation, xylene => methylbenzoate (module M00537, partly present)
(1) p-Xylene => 4-Methylbenzyl alcohol. Reaction R05288. No gene is listed for this step.
(2) 4-Methylbenzyl alcohol => p-Tolualdehyde. 4-Methylbenzyl alcohol + NAD+ <=> p-Tolualdehyde + NADH + H+ (R05282, EC 1.1.1.90). Catalysed by aryl-alcohol dehydrogenase: GXP74_27030.
(3) p-Tolualdehyde => Toluate. p-Tolualdehyde + NADP+ + H2O <=> Toluate + NADPH + H+ (R05289, EC 1.2.1.28). Catalysed by benzaldehyde dehydrogenase (NAD): GXP74_27075, GXP74_27285.
(4) New starting compound: o-Xylene => 2-Methylbenzyl alcohol. Reaction R05442. No gene is listed for this step.
(5) 2-Methylbenzyl alcohol => 2-Methylbenzaldehyde. 2-Methylbenzyl alcohol + NAD+ <=> 2-Methylbenzaldehyde + NADH + H+ (R05348, EC 1.1.1.90). Catalysed by aryl-alcohol dehydrogenase: GXP74_27030.
(6) 2-Methylbenzaldehyde => o-Toluate. 2-Methylbenzaldehyde + NADP+ + H2O <=> o-Toluate + NADPH + H+ (R05663, EC 1.2.1.28). Catalysed by benzaldehyde dehydrogenase (NAD): GXP74_27075, GXP74_27285.
(7) New starting compound: m-Xylene => 3-Methylbenzyl alcohol. Reaction R05443. No gene is listed for this step.
(8) 3-Methylbenzyl alcohol => 3-Methylbenzaldehyde. 3-Methylbenzyl alcohol + NAD+ <=> 3-Methylbenzaldehyde + NADH + H+ (R05347, EC 1.1.1.90). Catalysed by aryl-alcohol dehydrogenase: GXP74_27030.
(9) 3-Methylbenzaldehyde => m-Methylbenzoate. 3-Methylbenzaldehyde + NADP+ + H2O <=> m-Methylbenzoate + NADPH + H+ (R05664, EC 1.2.1.28). Catalysed by benzaldehyde dehydrogenase (NAD): GXP74_27075, GXP74_27285.

Toluene degradation, toluene => benzoate (module M00538, partly present)
(1) Toluene => Benzyl alcohol. Reaction R02550. No gene is listed for this step.
(2) Benzyl alcohol => Benzaldehyde. Benzyl alcohol + NAD+ <=> Benzaldehyde + NADH + H+ (R01763, EC 1.1.1.90). Catalysed by aryl-alcohol dehydrogenase: GXP74_27030.
(3) Benzaldehyde => Benzoate. Benzaldehyde + NAD+ + H2O <=> Benzoate + NADH + H+ (R01419, EC 1.2.1.28). Catalysed by benzaldehyde dehydrogenase (NAD): GXP74_27075, GXP74_27285.

Further reactions
* 2-Hydroxymuconate <=> gamma-Oxalocrotonate (R03966, EC 5.3.2.6). Catalysed by 4-oxalocrotonate tautomerase: GXP74_00170, GXP74_31305.
* 2-Hydroxy-5-methyl-cis,cis-muconate <=> 2-Oxo-5-methyl-cis-muconate (R05389, EC 5.3.2.6). Catalysed by 4-oxalocrotonate tautomerase: GXP74_00170, GXP74_31305.
* trans-Cinnamate => cis-3-(3-Carboxyethenyl)-3,5-cyclohexadiene-1,2-diol. trans-Cinnamate + Oxygen + NADH + H+ <=> cis-3-(3-Carboxyethenyl)-3,5-cyclohexadiene-1,2-diol + NAD+ (R06783, EC 1.14.12.19). Catalysed by 3-phenylpropionate/trans-cinnamate dioxygenase ferredoxin reductase component: GXP74_08365, GXP74_10180; 3-phenylpropionate/trans-cinnamate dioxygenase ferredoxin component: GXP74_31055.
* trans-3-Hydroxycinnamate => trans-2,3-Dihydroxycinnamate. trans-3-Hydroxycinnamate + Oxygen + NADH + H+ <=> trans-2,3-Dihydroxycinnamate + H2O + NAD+ (R06787, EC 1.14.13.127). Catalysed by 3-(3-hydroxy-phenyl)propionate hydroxylase: GXP74_32350.
* 3,4-Dihydroxybenzoate => 3-Carboxy-cis,cis-muconate. 3,4-Dihydroxybenzoate + Oxygen <=> 3-Carboxy-cis,cis-muconate (R01631, EC 1.13.11.3). Catalysed by protocatechuate 3,4-dioxygenase, alpha subunit: pcaG (GXP74_14620); protocatechuate 3,4-dioxygenase, beta subunit: pcaH (GXP74_14615).
* 4-Hydroxybenzoate => 3,4-Dihydroxybenzoate. 4-Hydroxybenzoate + Oxygen + NADPH + H+ <=> 3,4-Dihydroxybenzoate + NADP+ + H2O (R01298, EC 1.14.13.2). Catalysed by p-hydroxybenzoate 3-monooxygenase: GXP74_14635.
* 3-Hydroxybenzaldehyde => 3-Hydroxybenzoate. 3-Hydroxybenzaldehyde + NAD+ + H2O <=> 3-Hydroxybenzoate + NADH + H+ (R07667, EC 1.2.1.28). Catalysed by benzaldehyde dehydrogenase (NAD): GXP74_27075, GXP74_27285.
* Phenol => 4-Hydroxybenzoate. 4-Hydroxybenzoate <=> Phenol + CO2 (R01238, EC 4.1.1.61). Catalysed by flavin prenyltransferase: GXP74_03970.
* Adipate semialdehyde => Adipate. Adipate semialdehyde + NADP+ + H2O <=> Adipate + NADPH + H+ (R05099, EC 1.2.1.4). Catalysed by NADP-dependent aldehyde dehydrogenase: GXP74_30895.
* 2,4-Dichlorophenol => 3,5-Dichlorocatechol. 2,4-Dichlorophenol + Oxygen + NADPH + H+ <=> 3,5-Dichlorocatechol + NADP+ + H2O (R03997, EC 1.14.13.20). Catalysed by 2,4-dichlorophenol 6-monooxygenase: GXP74_28295.
* 4-Chlorophenol => 4-Chlorocatechol. 4-Chlorophenol + Oxygen + NADPH + H+ <=> 4-Chlorocatechol + NADP+ + H2O (R05441, EC 1.14.13.20). Catalysed by 2,4-dichlorophenol 6-monooxygenase: GXP74_28295.
* 3-(3-Hydroxyphenyl)propanoic acid => 3-(2,3-Dihydroxyphenyl)propanoate. 3-(3-Hydroxyphenyl)propanoic acid + Oxygen + NADH + H+ <=> 3-(2,3-Dihydroxyphenyl)propanoate + H2O + NAD+ (R06786, EC 1.14.13.127). Catalysed by 3-(3-hydroxy-phenyl)propionate hydroxylase: GXP74_32350.
* Phenylpropanoate => cis-3-(Carboxy-ethyl)-3,5-cyclo-hexadiene-1,2-diol. Phenylpropanoate + Oxygen + NADH + H+ <=> cis-3-(Carboxy-ethyl)-3,5-cyclo-hexadiene-1,2-diol + NAD+ (R06782, EC 1.14.12.19). Catalysed by 3-phenylpropionate/trans-cinnamate dioxygenase ferredoxin reductase component: GXP74_08365, GXP74_10180; 3-phenylpropionate/trans-cinnamate dioxygenase ferredoxin component: GXP74_31055.
* 1-Hydroxymethylnaphthalene => 1-Naphthaldehyde. 1-Hydroxymethylnaphthalene + NAD+ <=> 1-Naphthaldehyde + NADH + H+ (R06917, EC 1.1.1.1). Catalysed by S-(hydroxymethyl)glutathione dehydrogenase / alcohol dehydrogenase: GXP74_08930, GXP74_09285; alcohol dehydrogenase, propanol-preferring: adhP (GXP74_19075), GXP74_24780.
* (2-Naphthyl)methanol => 2-Naphthaldehyde. (2-Naphthyl)methanol + NAD+ <=> 2-Naphthaldehyde + NADH + H+ (R06927, EC 1.1.1.1). Catalysed by S-(hydroxymethyl)glutathione dehydrogenase / alcohol dehydrogenase: GXP74_08930, GXP74_09285; alcohol dehydrogenase, propanol-preferring: adhP, GXP74_24780.
